One subsystem of AGORA 1.03 Bacteroides sp. 3_1_19, a genome-scale metabolic model of Bacteroides sp. 3_1_19: 4 reactions and 2 genes.

1. Arogenate dehydrogenase (NAD+)
   L-Arogenate + NAD+ ⇌ CO2 + NADH + L-tyrosine  (cytosol)
   Genes: 469592.4.peg.2818

2. Tyrosine Transaminase, EC 2.6.1.1, 2.6.1.5, 2.6.1.57
   2-Oxoglutarate + L-tyrosine ⇌ 3-(4-hydroxyphenyl)pyruvate + L-glutamate(1-)  (cytosol)
   Genes: 469592.4.peg.1739

3. prephenate dehydrogenase, EC 1.3.1.12
   NAD+ + Prephenate → 3-(4-hydroxyphenyl)pyruvate + CO2 + NADH  (cytosol)
   Genes: 469592.4.peg.2818

4. PrephenateNADP+ oxidoreductase(decarboxylating), EC 1.3.1.13
   NADP+ + Prephenate → 3-(4-hydroxyphenyl)pyruvate + CO2 + NADPH  (cytosol)
   Genes: 469592.4.peg.2818

Subsystem: Tyrosine metabolism